One subsystem of L_lactis_3A (DriesClose/Validation-PaRMMoSaHN), a genome-scale metabolic model of an organism or community that the file does not name: 8 reactions and 6 genes.

- 2 Acetyl-CoA <-> CoA + Acetoacetyl-CoA in the cytosol. Acetyl-CoA:acetyl-CoA C-acetyltransferase (EC 2.3.1.16, 2.3.1.9), encoded by EABAIN_08110 or EABAIN_09725.
- H2O + Acetyl-CoA + Acetoacetyl-CoA -> H+ + CoA + HMG-CoA in the cytosol. acetyl-CoA:acetoacetyl-CoA C-acetyltransferase (thioester-hydrolysing, carboxymethyl-forming) (EC 2.3.3.10, 4.1.3.5), encoded by EABAIN_08115.
- 2 H+ + 2 NADPH + HMG-CoA -> 2 NADP + CoA + Mevalonic acid in the cytosol. (R)-Mevalonate:NADP+ oxidoreductase (CoA acylating) (EC 1.1.1.34), encoded by EABAIN_08105.
- ATP + Mevalonic acid -> H+ + ADP + 5-phosphomevalonate in the cytosol. ATP:(R)-mevalonate 5-phosphotransferase (EC 2.7.1.36), encoded by EABAIN_02225.
- Acetyl-CoA + Butyryl-CoA <-> CoA + 3-Oxohexanoyl-CoA in the cytosol. butanoyl-CoA:acetyl-CoA C-butanoyltransferase (EC 2.3.1.9, 2.3.1.16), encoded by EABAIN_08110 or EABAIN_09725.
- Isopentenyl phosphate <-> DMAP in the cytosol. Isopentenyl phosphate isomerase (EC 5.3.3.2), encoded by EABAIN_02240.
- H+ + ATP + Isopentenyl phosphate <-> ADP + Isopentenyldiphosphate in the cytosol. isopentenyl phosphate kinase (EC 2.7.4.26), no gene assigned.
- Isopentenyldiphosphate <-> DMAPP in the cytosol. Isopentenyl-diphosphate delta3-delta2-isomerase (EC 5.3.3.2), encoded by EABAIN_02240.

Subsystem: mevalonate pathway II (archaea)